One subsystem of Pseudomonas_putida_KT2440_SEED_model (Fxe/biomodels), a genome-scale metabolic model of Pseudomonas putida KT2440: 6 reactions and 6 genes.
The model file names no subsystems; reactions are grouped by the subsystem or pathway that their identifiers have in BiGG, VMH, KEGG or MetaCyc, so a group may be only a fragment of its pathway.

- Maltose <=> TRHL in the cytosol_0. Maltose alpha-D-glucosylmutase (EC 5.4.99.16), encoded by PP_2918 or PP_4059.
- H2O + CELB => 2 beta-D-Glucose in the cytosol_0. cellobiose glucohydrolase (EC 3.2.1.21), encoded by PP_1403.
- Maltose + Amylotriose <=> D-Glucose + Maltotetraose in the cytosol_0. Amylomaltase (maltotriose) (EC 2.4.1.25, 2.4.1.8, 3.2.1.20), encoded by PP_4052.
- Maltose + Maltotetraose <=> D-Glucose + Maltopentaose in the cytosol_0. Amylomaltase (maltotetraose) (EC 2.4.1.25, 2.4.1.8, 3.2.1.20), encoded by PP_4052.
- Maltose + Maltopentaose <=> D-Glucose + Maltohexaose in the cytosol_0. Amylomaltase (maltopentaose) (EC 2.4.1.25, 2.4.1.8, 3.2.1.20), encoded by PP_4052.
- GTP + Glucose-1-phosphate <=> PPi + GDP-glucose in the cytosol_0. GTP:alpha-D-glucose-1-phosphate guanylyltransferase (EC 2.7.7.34), encoded by PP_1902 or NP_744057.1.

Subsystem: Starch and sucrose metabolism